Galactose metabolism in Homo sapiens
Subsystem of ecModel_batch (SysBioChalmers/EnzymeConstrained_humanModels), a genome-scale metabolic model of Homo sapiens. It holds 54 reactions and 24 genes.

1. (arm) (arm_HMR_4303)
   H2O + sucrose -> pmet_HMR_4303  (extracellular)
   Genes: GAA or GANC

2. (No1) (HMR_4303No1)
   3.2873e-07 prot_P10253 + pmet_HMR_4303 -> fructose + glucose  (extracellular)
   Genes: GAA

3. (No1) (HMR_4832No1)
   3-keto-beta-D-galactose + glucose + 1.6276e-06 prot_P09848 + 1.6276e-06 prot_P16278 + 1.6276e-06 prot_Q6UWU2 + 1.6276e-06 prot_Q6ZT21 -> 3-ketolactose + H2O  (extracellular)
   Genes: LCT and GLB1L and GLB1 and TMPPE

4. (reversible) (No1) (HMR_4832_REVNo1)
   3-ketolactose + H2O + 1.6276e-06 prot_P09848 + 1.6276e-06 prot_P16278 + 1.6276e-06 prot_Q6UWU2 + 1.6276e-06 prot_Q6ZT21 -> 3-keto-beta-D-galactose + glucose  (extracellular)
   Genes: LCT and GLB1L and GLB1 and TMPPE

5. (No2) (HMR_4303No2)
   3.2873e-07 prot_Q8TET4 + pmet_HMR_4303 -> fructose + glucose  (extracellular)
   Genes: GANC

6. (No1) (HMR_4415No1)
   H2O + lactose + 4.4092e-08 prot_P09848 + 4.4092e-08 prot_P16278 + 4.4092e-08 prot_Q6UWU2 + 4.4092e-08 prot_Q6ZT21 -> galactose + glucose  (extracellular)
   Genes: LCT and GLB1L and GLB1 and TMPPE

7. (arm) (arm_HMR_4416)
   galactosylglycerol + H2O -> pmet_HMR_4416  (extracellular)
   Genes: GLA or GLB1 or RPL36A

8. (No1) (HMR_4416No1)
   pmet_HMR_4416 + 2.7778e-11 prot_P06280 -> galactose + glycerol  (extracellular)
   Genes: GLA

9. (No2) (HMR_4416No2)
   1.9069e-06 prot_P16278 + pmet_HMR_4416 -> galactose + glycerol  (extracellular)
   Genes: GLB1

10. (No3) (HMR_4416No3)
   pmet_HMR_4416 + 2.7778e-11 prot_P83881 -> galactose + glycerol  (extracellular)
   Genes: RPL36A

11. (arm) (arm_HMR_7674)
   glucose + UDP-galactose -> pmet_HMR_7674  (Golgi apparatus)
   Genes: B4GALT1 or B4GALT2

12. (No1) (HMR_7674No1)
   pmet_HMR_7674 [Golgi apparatus] + 5.4616e-08 prot_P15291 [extracellular] -> H+ [Golgi apparatus] + lactose [Golgi apparatus] + UDP [Golgi apparatus]
   Genes: B4GALT1

13. (No2) (HMR_7674No2)
   pmet_HMR_7674 [Golgi apparatus] + 5.4616e-08 prot_O60909 [extracellular] -> H+ [Golgi apparatus] + lactose [Golgi apparatus] + UDP [Golgi apparatus]
   Genes: B4GALT2

14. (No1) (HMR_8761No1)
   ATP [cytosol] + D-tagatose [cytosol] + 2.5025e-05 prot_P50053 [extracellular] -> ADP [cytosol] + D-tagatose-6-phosphate [cytosol] + H+ [cytosol]
   Genes: KHK

15. (arm) (arm_HMR_4775)
   D-tagatose-6-phosphate + ITP -> pmet_HMR_4775  (cytosol)
   Genes: PFKP or PFKL or PFKM

16. (No1) (HMR_4775No1)
   7.7809e-07 prot_Q01813 [extracellular] + pmet_HMR_4775 [cytosol] -> H+ [cytosol] + IDP [cytosol] + tagatose-1,6-bisphosphate [cytosol]
   Genes: PFKP

17. (reversible) (arm) (arm_HMR_4775_REV)
   H+ + IDP + tagatose-1,6-bisphosphate -> pmet_HMR_4775_REV  (cytosol)
   Genes: PFKP or PFKL or PFKM

18. (reversible) (No1) (HMR_4775_REVNo1)
   7.7809e-07 prot_Q01813 [extracellular] + pmet_HMR_4775_REV [cytosol] -> D-tagatose-6-phosphate [cytosol] + ITP [cytosol]
   Genes: PFKP

19. (arm) (arm_HMR_8762)
   D-tagatose-6-phosphate -> pmet_HMR_8762  (cytosol)
   Genes: ALDOC or ALDOA or LOC112694756

20. (No1) (HMR_8762No1)
   4.6529e-06 prot_P09972 [extracellular] + pmet_HMR_8762 [cytosol] -> DHAP [cytosol] + glyceraldehyde [cytosol]
   Genes: ALDOC

21. (reversible) (arm) (arm_HMR_8762_REV)
   DHAP + glyceraldehyde -> pmet_HMR_8762_REV  (cytosol)
   Genes: ALDOC or ALDOA or LOC112694756

22. (reversible) (No1) (HMR_8762_REVNo1)
   4.6529e-06 prot_P09972 [extracellular] + pmet_HMR_8762_REV [cytosol] -> D-tagatose-6-phosphate [cytosol]
   Genes: ALDOC

23. (reversible) (arm) (arm_HMR_4774_REV)
   CTP + D-tagatose-6-phosphate -> pmet_HMR_4774_REV  (cytosol)
   Genes: PFKP or PFKL or PFKM

24. (reversible) (No1) (HMR_4774_REVNo1)
   7.7809e-07 prot_Q01813 [extracellular] + pmet_HMR_4774_REV [cytosol] -> CDP [cytosol] + H+ [cytosol] + tagatose-1,6-bisphosphate [cytosol]
   Genes: PFKP

25. (arm) (arm_HMR_4774)
   CDP + H+ + tagatose-1,6-bisphosphate -> pmet_HMR_4774  (cytosol)
   Genes: PFKP or PFKL or PFKM

26. (No1) (HMR_4774No1)
   7.7809e-07 prot_Q01813 [extracellular] + pmet_HMR_4774 [cytosol] -> CTP [cytosol] + D-tagatose-6-phosphate [cytosol]
   Genes: PFKP

27. (No2) (HMR_4774No2)
   7.7809e-07 prot_P17858 [extracellular] + pmet_HMR_4774 [cytosol] -> CTP [cytosol] + D-tagatose-6-phosphate [cytosol]
   Genes: PFKL

28. (No3) (HMR_4774No3)
   7.7809e-07 prot_P08237 [extracellular] + pmet_HMR_4774 [cytosol] -> CTP [cytosol] + D-tagatose-6-phosphate [cytosol]
   Genes: PFKM

29. (reversible) (No2) (HMR_4774_REVNo2)
   7.7809e-07 prot_P17858 [extracellular] + pmet_HMR_4774_REV [cytosol] -> CDP [cytosol] + H+ [cytosol] + tagatose-1,6-bisphosphate [cytosol]
   Genes: PFKL

30. (reversible) (No3) (HMR_4774_REVNo3)
   7.7809e-07 prot_P08237 [extracellular] + pmet_HMR_4774_REV [cytosol] -> CDP [cytosol] + H+ [cytosol] + tagatose-1,6-bisphosphate [cytosol]
   Genes: PFKM

31. (reversible) (No2) (HMR_8762_REVNo2)
   4.6529e-06 prot_P04075 [extracellular] + pmet_HMR_8762_REV [cytosol] -> D-tagatose-6-phosphate [cytosol]
   Genes: ALDOA

32. (No2) (HMR_8762No2)
   4.6529e-06 prot_P04075 [extracellular] + pmet_HMR_8762 [cytosol] -> DHAP [cytosol] + glyceraldehyde [cytosol]
   Genes: ALDOA

33. (reversible) (No2) (HMR_4775_REVNo2)
   7.7809e-07 prot_P17858 [extracellular] + pmet_HMR_4775_REV [cytosol] -> D-tagatose-6-phosphate [cytosol] + ITP [cytosol]
   Genes: PFKL

34. (reversible) (No3) (HMR_4775_REVNo3)
   7.7809e-07 prot_P08237 [extracellular] + pmet_HMR_4775_REV [cytosol] -> D-tagatose-6-phosphate [cytosol] + ITP [cytosol]
   Genes: PFKM

35. (No2) (HMR_4775No2)
   7.7809e-07 prot_P17858 [extracellular] + pmet_HMR_4775 [cytosol] -> H+ [cytosol] + IDP [cytosol] + tagatose-1,6-bisphosphate [cytosol]
   Genes: PFKL

36. (No3) (HMR_4775No3)
   7.7809e-07 prot_P08237 [extracellular] + pmet_HMR_4775 [cytosol] -> H+ [cytosol] + IDP [cytosol] + tagatose-1,6-bisphosphate [cytosol]
   Genes: PFKM

37. (No1) (HMR_8764No1)
   H2O [lysosome] + lactose [lysosome] + 8.2183e-06 prot_P09848 [extracellular] -> galactose [lysosome] + glucose [lysosome]
   Genes: LCT

38. Ketohexokinase (D-Tagatose) (No1) (KHK3No1)
   ATP [cytosol] + D-tagatose [cytosol] + 2.5025e-05 prot_P50053 [extracellular] -> ADP [cytosol] + H+ [cytosol] + D-Tagatose 1-Phosphate [cytosol]
   Genes: KHK

39. (No1) (HMR_3944No1)
   glucose-1-phosphate [cytosol] + H+ [cytosol] + UTP [cytosol] + 2.9728e-06 prot_Q16851 [extracellular] -> PPi [cytosol] + UDP-glucose [cytosol]
   Genes: UGP2

40. (No1) (HMR_4132No1)
   galactose-1-phosphate [cytosol] + UDP-glucose [cytosol] + 2.8345e-06 prot_P07902 [extracellular] -> glucose-1-phosphate [cytosol] + UDP-galactose [cytosol]
   Genes: GALT

41. (No1) (HMR_4131No1)
   glucose-1-phosphate [cytosol] + UDP-galactose [cytosol] + 9.8155e-07 prot_P07902 [extracellular] -> alpha-D-galactose-1-phosphate [cytosol] + UDP-glucose [cytosol]
   Genes: GALT

42. (No1) (HMR_8767No1)
   alpha-D-galactose-1-phosphate [cytosol] + H+ [cytosol] + UTP [cytosol] + 2.8345e-06 prot_P07902 [extracellular] -> PPi [cytosol] + UDP-galactose [cytosol]
   Genes: GALT

43. (No1) (HMR_4128No1)
   UDP-galactose [cytosol] + 4.4587e-09 prot_Q14376 [extracellular] -> UDP-glucose [cytosol]
   Genes: GALE

44. (reversible) (No1) (HMR_4128_REVNo1)
   UDP-glucose [cytosol] + 4.4587e-09 prot_Q14376 [extracellular] -> UDP-galactose [cytosol]
   Genes: GALE

45. (reversible) (No1) (HMR_4131_REVNo1)
   alpha-D-galactose-1-phosphate [cytosol] + UDP-glucose [cytosol] + 2.8345e-06 prot_P07902 [extracellular] -> glucose-1-phosphate [cytosol] + UDP-galactose [cytosol]
   Genes: GALT

46. (arm) (arm_HMR_4130)
   ATP + galactose -> pmet_HMR_4130  (cytosol)
   Genes: GALK1 or GALK2

47. (No1) (HMR_4130No1)
   pmet_HMR_4130 [cytosol] + 3.1928e-05 prot_P51570 [extracellular] -> ADP [cytosol] + alpha-D-galactose-1-phosphate [cytosol] + H+ [cytosol]
   Genes: GALK1

48. (No2) (HMR_4130No2)
   pmet_HMR_4130 [cytosol] + 0.00011111 prot_Q01415 [extracellular] -> ADP [cytosol] + alpha-D-galactose-1-phosphate [cytosol] + H+ [cytosol]
   Genes: GALK2

49. (arm) (arm_HMR_4414)
   ATP + galactose -> pmet_HMR_4414  (cytosol)
   Genes: GALK1 or GALK2 or FAM227B

50. (No1) (HMR_4414No1)
   3.1928e-05 prot_P51570 [extracellular] + pmet_HMR_4414 [cytosol] -> ADP [cytosol] + galactose-1-phosphate [cytosol] + H+ [cytosol]
   Genes: GALK1

51. (No2) (HMR_4414No2)
   0.00011111 prot_Q01415 [extracellular] + pmet_HMR_4414 [cytosol] -> ADP [cytosol] + galactose-1-phosphate [cytosol] + H+ [cytosol]
   Genes: GALK2

52. (No3) (HMR_4414No3)
   pmet_HMR_4414 [cytosol] + 3.1928e-05 prot_Q96M60 [extracellular] -> ADP [cytosol] + galactose-1-phosphate [cytosol] + H+ [cytosol]
   Genes: FAM227B

53. (No1) (HMR_8766No1)
   galactose [cytosol] + H+ [cytosol] + NADPH [cytosol] + 1.9425e-06 prot_P15121 [extracellular] -> galactitol [cytosol] + NADP+ [cytosol]
   Genes: AKR1B1

54. (reversible) (No1) (HMR_8766_REVNo1)
   galactitol [cytosol] + NADP+ [cytosol] + 1.9425e-06 prot_P15121 [extracellular] -> galactose [cytosol] + H+ [cytosol] + NADPH [cytosol]
   Genes: AKR1B1

Genes: UGP2, GALE, GALK1, GALK2, GALT, GAA, GANC, FAM227B, LCT, GLB1L, GLB1, TMPPE, GLA, RPL36A, PFKP, PFKL, PFKM, B4GALT1, B4GALT2, KHK, ALDOC, ALDOA, LOC112694756, AKR1B1